AGORA2 Streptococcus pneumoniae GA02254: Ubiquinone and other terpenoid-quinone biosynthesis
Organism: Streptococcus pneumoniae GA02254
21 reactions.

- 2-Octaprenyl-3-methyl-6-methoxy-1,4-benzoquinone + NADPH + O2 => H2O + NADP+ + 2-Octaprenyl-3-methyl-5-hydroxy-6-methoxy-1,4-benzoquinone in the cytosol. oxidoreductase (EC 1.14.13.-), no gene assigned.
- S-Adenosyl-L-methionine + 2-Octaprenyl-3-methyl-5-hydroxy-6-methoxy-1,4-benzoquinone <=> S-Adenosyl-L-homocysteine + Ubiquinone-8 in the cytosol. 3-demethylubiquinone-9 3-o-methyltransferase (EC 2.1.1.64), no gene assigned.
- S-Adenosyl-L-homocysteine + H+ + Menaquinone 7 => 2-Demethylmenaquinone 7 + S-Adenosyl-L-methionine in the cytosol. S-adenosylmethione:2-demthylmenaquinone methyltransferase (menaquinone 7), reversed (EC 2.1.1.163), no gene assigned.
- 2-Demethylmenaquinone 7 + CO2 + NADH + Diphosphate => 1,4-Dihydroxy-2-naphthoate + all-trans-Heptaprenyl diphosphate + NAD+ in the cytosol. 1,4-dihydroxy-2-naphthoate polyprenyltransferase (EC 2.5.1.74), no gene assigned.
- 1,4-Dihydroxy-2-naphthoate + H+ + all-trans-Octaprenyl diphosphate => 2-Demethylmenaquinol 8 + CO2 + Diphosphate in the cytosol. 1,4-dihydroxy-2-naphthoate octaprenyltransferase (EC 2.5.1.74), no gene assigned.
- 2-Demethylmenaquinone 8 + S-Adenosyl-L-methionine => S-Adenosyl-L-homocysteine + H+ + Menaquinone 8 in the cytosol. S-adenosylmethione:2-demthylmenaquinone methyltransferase (menaquinone 8), no gene assigned.
- 2-Octaprenyl-3-methyl-5-hydroxy-6-methoxy-1,4-benzoquinol + S-Adenosyl-L-methionine => S-Adenosyl-L-homocysteine + H+ + Ubiquinol-8 in the cytosol. 3-Dimethylubiquinonol 3-methyltransferase (EC 2.1.1.64), no gene assigned.
- 2-Octaprenyl-6-hydroxyphenol + S-Adenosyl-L-methionine => 2-Octaprenyl-6-methoxyphenol + S-Adenosyl-L-homocysteine + H+ in the cytosol. 2-octaprenyl-6-hydroxyphenol methylase (EC 2.1.1.222, 2.1.1.64), no gene assigned.
- 2-Octaprenyl-6-methoxyphenol + O2 => 2-Octaprenyl-6-methoxy-1,4-benzoquinone + H2O in the cytosol. 2-octaprenyl-6-methoxyphenol hydroxylase (EC 1.14.13.-), no gene assigned.
- 2-Octaprenyl-6-methoxyphenol + 2 ATP + 3 H2O + NAD+ => 2-Octaprenyl-6-methoxy-1,4-benzoquinol + 2 ADP + 3 H+ + NADH + 2 phosphate in the cytosol. 2-octaprenyl-6-methoxyphenol hydroxylase (anaerobic) (EC 1.14.13.-), no gene assigned.
- 2-Octaprenyl-6-methoxy-1,4-benzoquinol + S-Adenosyl-L-methionine => 2-Octaprenyl-3-methyl-6-methoxy- 1,4-benzoquinol + S-Adenosyl-L-homocysteine + H+ in the cytosol. 2-Octaprenyl-6-methoxy-benzoquinol methylase (EC 2.1.1.201), no gene assigned.
- 2-Octaprenyl-3-methyl-6-methoxy- 1,4-benzoquinol + 2 ATP + 3 H2O + NAD+ => 2-Octaprenyl-3-methyl-5-hydroxy-6-methoxy-1,4-benzoquinol + 2 ADP + 3 H+ + NADH + 2 phosphate in the cytosol. 2-Octaprenyl-3-methyl-6-methoxy-1,4-benzoquinol hydroxylase (anaerobic) (EC 1.14.13.-), no gene assigned.
- chorismate => 4-hydroxybenzoate + Pyruvate in the cytosol. Chorismate pyruvate lyase (EC 4.1.3.40), no gene assigned.
- 4-hydroxybenzoate + all-trans-Octaprenyl diphosphate => 3-Octaprenyl-4-hydroxybenzoate + Diphosphate in the cytosol. Hydroxybenzoate octaprenyltransferase (EC 2.5.1.39), no gene assigned.
- 3-Octaprenyl-4-hydroxybenzoate + H+ => 2-Octaprenylphenol + CO2 in the cytosol. Octaprenyl-hydroxybenzoate decarboxylase (EC 4.1.1.-), no gene assigned.
- 2-Octaprenylphenol + 2 ATP + 3 H2O + NAD+ => 2-Octaprenyl-6-hydroxyphenol + 2 ADP + 3 H+ + NADH + 2 phosphate in the cytosol. 2-Octaprenylphenol hydroxylase (anaerobic), no gene assigned.
- 2-Oxoglutarate + H+ + Isochorismate <=> 2-Succinyl-6-hydroxy-2,4-cyclohexadiene-1-carboxylate + CO2 + Pyruvate in the cytosol. 2 succinyl 6 hydroxy 2 4 cyclohexadiene 1 carboxylate synthase (EC 4.2.99.20, 2.2.1.9), no gene assigned.
- 2-Succinyl-6-hydroxy-2,4-cyclohexadiene-1-carboxylate => H2O + o-Succinylbenzoate in the cytosol. O-succinylbenzoate-CoA synthase (EC 4.2.1.-), no gene assigned.
- ATP + CoA + o-Succinylbenzoate => AMP + Diphosphate + O-Succinylbenzoyl-CoA in the cytosol. o-succinylbenzoate-CoA ligase (EC 6.2.1.26), no gene assigned.
- O-Succinylbenzoyl-CoA => CoA + 1,4-Dihydroxy-2-naphthoate in the cytosol. naphthoate synthase (EC 4.1.3.36), no gene assigned.
- chorismate <=> Isochorismate in the cytosol. isochorismate synthase (EC 5.4.99.6), no gene assigned.